One subsystem of blankName (saracardoso/Metabolic_Models), a genome-scale metabolic model of Homo sapiens: 62 reactions and 8 genes.

reaction | equation | compartment | EC | gene rule | PMID
MAR00154 | H2O + propanoyl-CoA -> CoA + H+ + propanoate | cytosol | 3.1.2.2 | ACOT7 or ACOT2 or ACOT9 or BAAT or ACOT4 or ACOT1 or ACOT6 | 11013297, 11013297
MAR00189 | H2O + lauroyl-CoA -> CoA + H+ + lauric acid | cytosol | 3.1.2.2 | ACOT7 or ACOT2 or BAAT or ACOT4 or ACOT1 or ACOT6 | - Closed in the default model.
MAR00193 | H2O + tridecanoyl-CoA -> CoA + H+ + tridecylic acid | cytosol | 3.1.2.2 | ACOT7 or ACOT2 or BAAT or ACOT4 or ACOT1 or ACOT6 | - Closed in the default model.
MAR00197 | H2O + myristoyl-CoA -> CoA + H+ + myristic acid | cytosol | 3.1.2.2 | ACOT7 or ACOT2 or BAAT or ACOT4 or ACOT1 or ACOT6 | - Closed in the default model.
MAR00201 | (9E)-tetradecenoyl-CoA + H2O -> (9E)-tetradecenoic acid + CoA + H+ | cytosol | 3.1.2.2 | ACOT7 or ACOT2 or BAAT or ACOT4 or ACOT1 or ACOT6 | - Closed in the default model.
MAR00206 | (7Z)-tetradecenoyl-CoA + H2O -> (7Z)-tetradecenoic acid + CoA + H+ | cytosol | 3.1.2.2 | ACOT7 or ACOT2 or BAAT or ACOT4 or ACOT1 or ACOT6 | - Closed in the default model.
MAR00210 | 5-tetradecenoyl-CoA + H2O -> CoA + H+ + physeteric acid | cytosol | 3.1.2.2 | ACOT7 or ACOT2 or BAAT or ACOT4 or ACOT1 or ACOT6 | - Closed in the default model.
MAR00214 | H2O + pentadecanoyl-CoA -> CoA + H+ + pentadecylic acid | cytosol | 3.1.2.2 | ACOT7 or ACOT2 or BAAT or ACOT4 or ACOT1 or ACOT6 | - Closed in the default model.
MAR00223 | H2O + palmitoyl-CoA -> CoA + H+ + palmitate | cytosol | 3.1.2.2 | ACOT7 or ACOT2 or BAAT or ACOT4 or ACOT1 or ACOT6 | - Closed in the default model.
MAR00230 | H2O + palmitoleoyl-CoA -> CoA + H+ + palmitolate | cytosol | 3.1.2.2 | ACOT7 or ACOT2 or BAAT or ACOT4 or ACOT1 or ACOT6 | - Closed in the default model.
MAR00234 | 7-hexadecenoyl-CoA + H2O -> 7-palmitoleic acid + CoA + H+ | cytosol | 3.1.2.2 | ACOT7 or ACOT2 or BAAT or ACOT4 or ACOT1 or ACOT6 | - Closed in the default model.
MAR00238 | H2O + heptadecanoyl-CoA -> CoA + H+ + margaric acid | cytosol | 3.1.2.2 | ACOT7 or ACOT2 or BAAT or ACOT4 or ACOT1 or ACOT6 | - Closed in the default model.
MAR00242 | (10Z)-heptadecenoyl-CoA + H2O -> (10Z)-heptadecenoic acid + CoA + H+ | cytosol | 3.1.2.2 | ACOT7 or ACOT2 or BAAT or ACOT4 or ACOT1 or ACOT6 | - Closed in the default model.
MAR00246 | 9-heptadecenoyl-CoA + H2O -> 9-heptadecylenic acid + CoA + H+ | cytosol | 3.1.2.2 | ACOT7 or ACOT2 or BAAT or ACOT4 or ACOT1 or ACOT6 | - Closed in the default model.
MAR00250 | H2O + stearoyl-CoA -> CoA + H+ + stearate | cytosol | 3.1.2.2 | ACOT7 or ACOT2 or BAAT or ACOT4 or ACOT1 or ACOT6 | 10092594, 9153233, 16103133, 16940157, 16103133, 16940157, 10578051, 16103133, 16940157, 16103133, 16940157, 16103133, 16940157, 16940157 Closed in the default model.
MAR00256 | (13Z)-octadecenoyl-CoA + H2O -> (13Z)-octadecenoic acid + CoA + H+ | cytosol | 3.1.2.2 | ACOT7 or ACOT2 or BAAT or ACOT4 or ACOT1 or ACOT6 | - Closed in the default model.
MAR00260 | cis-vaccenoyl-CoA + H2O -> cis-vaccenic acid + CoA + H+ | cytosol | 3.1.2.2 | ACOT7 or ACOT2 or BAAT or ACOT4 or ACOT1 or ACOT6 | - Closed in the default model.
MAR00264 | H2O + oleoyl-CoA -> CoA + H+ + oleate | cytosol | 3.1.2.2 | ACOT7 or ACOT2 or BAAT or ACOT4 or ACOT1 or ACOT6 | -
MAR00268 | (9E)-octadecenoyl-CoA + H2O -> CoA + elaidate + H+ | cytosol | 3.1.2.2 | ACOT7 or ACOT2 or BAAT or ACOT4 or ACOT1 or ACOT6 | - Closed in the default model.
MAR00272 | (7Z)-octadecenoyl-CoA + H2O -> (7Z)-octadecenoic acid + CoA + H+ | cytosol | 3.1.2.2 | ACOT7 or ACOT2 or BAAT or ACOT4 or ACOT1 or ACOT6 | - Closed in the default model.
MAR00276 | (6Z,9Z)-octadecadienoyl-CoA + H2O -> (6Z,9Z)-octadecadienoic acid + CoA + H+ | cytosol | 3.1.2.2 | ACOT7 or ACOT2 or BAAT or ACOT4 or ACOT1 or ACOT6 | - Closed in the default model.
MAR00280 | H2O + nonadecanoyl-CoA -> CoA + H+ + nonadecylic acid | cytosol | 3.1.2.2 | ACOT7 or ACOT2 or BAAT or ACOT4 or ACOT1 or ACOT6 | - Closed in the default model.
MAR00284 | eicosanoyl-CoA + H2O -> CoA + eicosanoate + H+ | cytosol | 3.1.2.2 | ACOT7 or ACOT2 or BAAT or ACOT4 or ACOT1 or ACOT6 | 10092594, 9153233, 16103133, 16940157, 16103133, 16940157, 10578051, 16103133, 16940157, 16103133, 16940157, 16103133, 16940157, 16940157 Closed in the default model.
MAR00290 | (13Z)-eicosenoyl-CoA + H2O -> (13Z)-eicosenoic acid + CoA + H+ | cytosol | 3.1.2.2 | ACOT7 or ACOT2 or BAAT or ACOT4 or ACOT1 or ACOT6 | - Closed in the default model.
MAR00294 | (11Z)-eicosenoyl-CoA + H2O -> cis-gondoic acid + CoA + H+ | cytosol | 3.1.2.2 | ACOT7 or ACOT2 or BAAT or ACOT4 or ACOT1 or ACOT6 | - Closed in the default model.
MAR00298 | 9-eicosenoyl-CoA + H2O -> 9-eicosenoic acid + CoA + H+ | cytosol | 3.1.2.2 | ACOT7 or ACOT2 or BAAT or ACOT4 or ACOT1 or ACOT6 | - Closed in the default model.
MAR00302 | (8Z,11Z)-eicosadienoyl-CoA + H2O -> 8,11-eicosadienoic acid + CoA + H+ | cytosol | 3.1.2.2 | ACOT7 or ACOT2 or BAAT or ACOT4 or ACOT1 or ACOT6 | - Closed in the default model.
MAR00306 | (5Z,8Z,11Z)-eicosatrienoyl-CoA + H2O -> CoA + H+ + mead acid | cytosol | 3.1.2.2 | ACOT7 or ACOT2 or BAAT or ACOT4 or ACOT1 or ACOT6 | - Closed in the default model.
MAR00310 | H2O + heneicosanoyl-CoA -> CoA + H+ + henicosanoic acid | cytosol | 3.1.2.2 | ACOT7 or ACOT2 or BAAT or ACOT4 or ACOT1 or ACOT6 | - Closed in the default model.
MAR00314 | docosanoyl-CoA + H2O -> behenic acid + CoA + H+ | cytosol | 3.1.2.2 | ACOT7 or ACOT2 or BAAT or ACOT4 or ACOT1 or ACOT6 | 10092594, 9153233, 16103133, 16940157, 16103133, 16940157, 10578051, 16103133, 16940157, 16103133, 16940157, 16103133, 16940157, 16940157 Closed in the default model.
MAR00320 | (13Z)-docosenoyl-CoA + H2O -> cis-erucic acid + CoA + H+ | cytosol | 3.1.2.2 | ACOT7 or ACOT2 or BAAT or ACOT4 or ACOT1 or ACOT6 | - Closed in the default model.
MAR00324 | (11Z)-docosenoyl-CoA + H2O -> cis-cetoleic acid + CoA + H+ | cytosol | 3.1.2.2 | ACOT7 or ACOT2 or BAAT or ACOT4 or ACOT1 or ACOT6 | - Closed in the default model.
MAR00328 | H2O + tricosanoyl-CoA -> CoA + H+ + tricosanoic acid | cytosol | 3.1.2.2 | ACOT7 or ACOT2 or BAAT or ACOT4 or ACOT1 or ACOT6 | - Closed in the default model.
MAR00332 | H2O + tetracosanoyl-CoA -> CoA + H+ + lignocerate | cytosol | 3.1.2.2 | ACOT7 or ACOT2 or BAAT or ACOT4 or ACOT1 or ACOT6 | 10092594, 9153233, 16103133, 16940157, 16103133, 16940157, 10578051, 16103133, 16940157, 16103133, 16940157, 16103133, 16940157, 16940157 Closed in the default model.
MAR00338 | (15Z)-tetracosenoyl-CoA + H2O -> CoA + H+ + nervonic acid | cytosol | 3.1.2.2 | ACOT7 or ACOT2 or BAAT or ACOT4 or ACOT1 or ACOT6 | - Closed in the default model.
MAR00342 | H2O + hexacosanoyl-CoA -> cerotic acid + CoA + H+ | cytosol | 3.1.2.2 | ACOT7 or ACOT2 or BAAT or ACOT4 or ACOT1 or ACOT6 | - Closed in the default model.
MAR00346 | H2O + hexacosenoyl-CoA -> CoA + H+ + ximenic acid | cytosol | 3.1.2.2 | ACOT7 or ACOT2 or BAAT or ACOT4 or ACOT1 or ACOT6 | - Closed in the default model.
MAR00350 | H2O + linolenoyl-CoA -> CoA + H+ + linolenate | cytosol | 3.1.2.2 | ACOT7 or ACOT2 or BAAT or ACOT4 or ACOT1 or ACOT6 | - Closed in the default model.
MAR00354 | (6Z,9Z,12Z,15Z)-octadecatetraenoyl-CoA + H2O -> CoA + H+ + stearidonic acid | cytosol | 3.1.2.2 | ACOT7 or ACOT2 or BAAT or ACOT4 or ACOT1 or ACOT6 | - Closed in the default model.
MAR00358 | (8Z,11Z,14Z,17Z)-eicosatetraenoyl-CoA + H2O -> CoA + H+ + omega-3-arachidonic acid | cytosol | 3.1.2.2 | ACOT7 or ACOT2 or BAAT or ACOT4 or ACOT1 or ACOT6 | - Closed in the default model.
MAR00362 | (5Z,8Z,11Z,14Z,17Z)-eicosapentaenoyl-CoA + H2O -> CoA + EPA + H+ | cytosol | 3.1.2.2 | ACOT7 or ACOT2 or BAAT or ACOT4 or ACOT1 or ACOT6 | - Closed in the default model.
MAR00366 | (7Z,10Z,13Z,16Z,19Z)-docosapentaenoyl-CoA + H2O -> CoA + DPA + H+ | cytosol | 3.1.2.2 | ACOT7 or ACOT2 or BAAT or ACOT4 or ACOT1 or ACOT6 | - Closed in the default model.
MAR00370 | (9Z,12Z,15Z,18Z,21Z)-tetracosapentaenoyl-CoA + H2O -> (9Z,12Z,15Z,18Z,21Z)-TPA + CoA + H+ | cytosol | 3.1.2.2 | ACOT7 or ACOT2 or BAAT or ACOT4 or ACOT1 or ACOT6 | - Closed in the default model.
MAR00374 | (6Z,9Z,12Z,15Z,18Z,21Z)-tetracosahexaenoyl-CoA + H2O -> (6Z,9Z,12Z,15Z,18Z,21Z)-THA + CoA + H+ | cytosol | 3.1.2.2 | ACOT7 or ACOT2 or BAAT or ACOT4 or ACOT1 or ACOT6 | - Closed in the default model.
MAR00378 | (4Z,7Z,10Z,13Z,16Z,19Z)-docosahexaenoyl-CoA + H2O -> CoA + DHA + H+ | cytosol | 3.1.2.2 | ACOT7 or ACOT2 or BAAT or ACOT4 or ACOT1 or ACOT6 | - Closed in the default model.
MAR00382 | (11Z,14Z,17Z)-eicosatrienoyl-CoA + H2O -> (11Z,14Z,17Z)-eicosatrienoic acid + CoA + H+ | cytosol | 3.1.2.2 | ACOT7 or ACOT2 or BAAT or ACOT4 or ACOT1 or ACOT6 | - Closed in the default model.
MAR00386 | 13,16,19-docosatrienoyl-CoA + H2O -> 13,16,19-docosatrienoic acid + CoA + H+ | cytosol | 3.1.2.2 | ACOT7 or ACOT2 or BAAT or ACOT4 or ACOT1 or ACOT6 | - Closed in the default model.
MAR00390 | 10,13,16,19-docosatetraenoyl-CoA + H2O -> 10,13,16,19-docosatetraenoic acid + CoA + H+ | cytosol | 3.1.2.2 | ACOT7 or ACOT2 or BAAT or ACOT4 or ACOT1 or ACOT6 | - Closed in the default model.
MAR00394 | 12,15,18,21-tetracosatetraenoyl-CoA + H2O -> 12,15,18,21-tetracosatetraenoic acid + CoA + H+ | cytosol | 3.1.2.2 | ACOT7 or ACOT2 or BAAT or ACOT4 or ACOT1 or ACOT6 | - Closed in the default model.
MAR00398 | H2O + linoleoyl-CoA -> CoA + H+ + linoleate | cytosol | 3.1.2.2 | ACOT7 or ACOT2 or BAAT or ACOT4 or ACOT1 or ACOT6 | - Closed in the default model.
MAR00402 | gamma-linolenoyl-CoA + H2O -> CoA + gamma-linolenate + H+ | cytosol | 3.1.2.2 | ACOT7 or ACOT2 or BAAT or ACOT4 or ACOT1 or ACOT6 | - Closed in the default model.
MAR00406 | dihomo-gamma-linolenoyl-CoA + H2O -> CoA + dihomo-gamma-linolenate + H+ | cytosol | 3.1.2.2 | ACOT7 or ACOT2 or BAAT or ACOT4 or ACOT1 or ACOT6 | - Closed in the default model.
MAR00410 | arachidonyl-CoA + H2O -> arachidonate + CoA + H+ | cytosol | 3.1.2.2 | ACOT7 or ACOT2 or BAAT or ACOT4 or ACOT1 or ACOT6 | - Closed in the default model.
MAR00414 | (7Z,10Z,13Z,16Z)-docosatetraenoyl-CoA + H2O -> adrenic acid + CoA + H+ | cytosol | 3.1.2.2 | ACOT7 or ACOT2 or BAAT or ACOT4 or ACOT1 or ACOT6 | - Closed in the default model.
MAR00418 | (9Z,12Z,15Z,18Z)-tetracosatetraenoyl-CoA + H2O -> (9Z,12Z,15Z,18Z)-TTA + CoA + H+ | cytosol | 3.1.2.2 | ACOT7 or ACOT2 or BAAT or ACOT4 or ACOT1 or ACOT6 | - Closed in the default model.
MAR00422 | (6Z,9Z,12Z,15Z,18Z)-tetracosapentaenoyl-CoA + H2O -> (6Z,9Z,12Z,15Z,18Z)-TPA + CoA + H+ | cytosol | 3.1.2.2 | ACOT7 or ACOT2 or BAAT or ACOT4 or ACOT1 or ACOT6 | - Closed in the default model.
MAR00426 | (4Z,7Z,10Z,13Z,16Z)-docosapentaenoyl-CoA + H2O -> (4Z,7Z,10Z,13Z,16Z)-DPA + CoA + H+ | cytosol | 3.1.2.2 | ACOT7 or ACOT2 or BAAT or ACOT4 or ACOT1 or ACOT6 | - Closed in the default model.
MAR00430 | (11Z,14Z)-eicosadienoyl-CoA + H2O -> (11Z,14Z)-eicosadienoic acid + CoA + H+ | cytosol | 3.1.2.2 | ACOT7 or ACOT2 or BAAT or ACOT4 or ACOT1 or ACOT6 | - Closed in the default model.
MAR00434 | (13Z,16Z)-docosadienoyl-CoA + H2O -> (13Z,16Z)-docosadienoic acid + CoA + H+ | cytosol | 3.1.2.2 | ACOT7 or ACOT2 or BAAT or ACOT4 or ACOT1 or ACOT6 | - Closed in the default model.
MAR00438 | 10,13,16-docosatrienoyl-CoA + H2O -> 10,13,16-docosatriynoic acid + CoA + H+ | cytosol | 3.1.2.2 | ACOT7 or ACOT2 or BAAT or ACOT4 or ACOT1 or ACOT6 | - Closed in the default model.
MAR03475 | acetyl-CoA + H2O -> acetate + CoA + H+ | peroxisome | 3.1.2.27 | ACOT8 | 10092594, 16756494
MAR03477 | formyl-CoA + H2O -> CoA + formate + H+ | cytosol | - | - | 9166898

Genes: ACOT7, ACOT2, ACOT9, BAAT, ACOT4, ACOT1, ACOT6, ACOT8

Subsystem: Acyl-CoA hydrolysis